Threonine and Lysine Metabolism in Streptomyces coelicolor A3(2)
Subsystem of iMK1208 (Sco-GEM), a genome-scale metabolic model of Streptomyces coelicolor A3(2). It holds 14 reactions and 20 genes.
The model file names no subsystems; reactions are grouped by the subsystem or pathway that their identifiers have in BiGG, VMH, KEGG or MetaCyc, so a group may be only a fragment of its pathway.

- L-2-Amino-3-oxobutanoate + H+ → Aminoacetone + CO2 in the cytoplasm. L-2-amino-3-oxobutanoate decarboxylation (spontaneous) (EC 1.1.1.381), spontaneous (no gene).
- L-Aspartate + ATP ⇌ 4-Phospho-L-aspartate + ADP in the cytoplasm. aspartate kinase (EC 2.7.2.4), encoded by SCO3615.
- L-Aspartate 4-semialdehyde + Nicotinamide adenine dinucleotide phosphate + Phosphate ⇌ 4-Phospho-L-aspartate + H+ + Nicotinamide adenine dinucleotide phosphate - reduced in the cytoplasm. aspartate-semialdehyde dehydrogenase (EC 1.2.1.11), encoded by SCO2640 or SCO3614.
- L-Homoserine + Nicotinamide adenine dinucleotide phosphate ⇌ L-Aspartate 4-semialdehyde + H+ + Nicotinamide adenine dinucleotide phosphate - reduced in the cytoplasm. homoserine dehydrogenase (NADPH) (EC 1.1.1.3), encoded by SCO0420 or SCO5354.
- L-Aspartate 4-semialdehyde + Pyruvate → 2,3-Dihydrodipicolinate + 2 H2O + H+ in the cytoplasm. dihydrodipicolinate synthase, encoded by SCO1889 or SCO1912 or SCO5744 or SCO6292.
- 2,3-Dihydrodipicolinate + H+ + Nicotinamide adenine dinucleotide phosphate - reduced → Nicotinamide adenine dinucleotide phosphate + 2,3,4,5-Tetrahydrodipicolinate in the cytoplasm. dihydrodipicolinate reductase (NADPH) (EC 1.3.1.26), encoded by SCO5739.
- H2O + Succinyl-CoA + 2,3,4,5-Tetrahydrodipicolinate → Coenzyme A + N-Succinyl-2-L-amino-6-oxoheptanedioate in the cytoplasm. tetrahydrodipicolinate succinylase (EC 2.3.1.117), encoded by SCO1916.
- 2-Oxoglutarate + N-Succinyl-LL-2,6-diaminoheptanedioate ⇌ L-Glutamate + N-Succinyl-2-L-amino-6-oxoheptanedioate in the cytoplasm. succinyldiaminopimelate transaminase (EC 2.6.1.17), encoded by SCO1577.
- ATP + L-Homoserine → ADP + H+ + O-Phospho-L-homoserine in the cytoplasm. homoserine kinase (EC 2.7.1.39), encoded by SCO5356.
- H2O + O-Phospho-L-homoserine → Phosphate + L-Threonine in the cytoplasm. threonine synthase (EC 4.2.3.1), encoded by SCO4293 or SCO5355.
- H2O + N-Succinyl-LL-2,6-diaminoheptanedioate → LL-2,6-Diaminoheptanedioate + Succinate in the cytoplasm. succinyl-diaminopimelate desuccinylase (EC 3.5.1.18), encoded by SCO5139.
- LL-2,6-Diaminoheptanedioate ⇌ meso-2,6-Diaminoheptanedioate in the cytoplasm. diaminopimelate epimerase (EC 5.1.1.7), encoded by SCO5793.
- meso-2,6-Diaminoheptanedioate + H+ → CO2 + L-Lysine in the cytoplasm. diaminopimelate decarboxylase (EC 4.1.1.20), encoded by SCO5353 or SCO6438.
- H+ + L-Lysine → 1,5-Diaminopentane + CO2 in the cytoplasm. lysine decarboxylase (EC 4.1.1.18), encoded by SCO7311.

Genes: SCO2640, SCO3614, SCO3615, SCO5353, SCO6438, SCO5793, SCO5739, SCO1889, SCO1912, SCO5744, SCO6292, SCO0420, SCO5354, SCO5356, SCO7311, SCO5139, SCO1577, SCO1916, SCO4293, SCO5355